Cardiolipin Biosynthesis CL(16:1(9Z)/18:0/16:1(9Z)/22:5(7Z,10Z,13Z,16Z,19Z)) (SMP0069059, PW070072)

Organism: Mus musculus
Category: Metabolic

Description:
Cardiolipin (CL) is an important component of the inner mitochondrial membrane where it constitutes about 20% of the total lipid composition. It is essential for the optimal function of numerous enzymes that are involved in mitochondrial energy metabolism (Wikipedia). Cardiolipin biosynthesis occurs mainly in the mitochondria, but there also exists an alternative synthesis route for CDP-diacylglycerol that takes place in the endoplasmic reticulum. This second route may supplement this pathway. All membrane-localized enzymes are coloured dark green in the image. First, dihydroxyacetone phosphate (or glycerone phosphate) from glycolysis is used by the cytosolic enzyme glycerol-3-phosphate dehydrogenase [NAD(+)] to synthesize sn-glycerol 3-phosphate. Second, the mitochondrial outer membrane enzyme glycerol-3-phosphate acyltransferase esterifies an acyl-group to the sn-1 position of sn-glycerol 3-phosphate to form 1-acyl-sn-glycerol 3-phosphate (lysophosphatidic acid or LPA). Third, the enzyme 1-acyl-sn-glycerol-3-phosphate acyltransferase converts LPA into phosphatidic acid (PA or 1,2-diacyl-sn-glycerol 3-phosphate) by esterifying an acyl-group to the sn-2 position of the glycerol backbone. PA is then transferred to the inner mitochondrial membrane to continue cardiolipin synthesis. Fourth, magnesium-dependent phosphatidate cytidylyltransferase catalyzes the conversion of PA into CDP-diacylglycerol. Fifth, CDP-diacylglycerol--glycerol-3-phosphate 3-phosphatidyltransferase synthesizes phosphatidylglycerophosphate (PGP). Sixth, phosphatidylglycerophosphatase and protein-tyrosine phosphatase dephosphorylates PGP to form phosphatidylglycerol (PG). Last, cardiolipin synthase catalyzes the synthesis of cardiolipin by transferring a phosphatidyl group from a second CDP-diacylglycerol to PG. It requires a divalent metal cation cofactor.

Steps:
1. NADH + Dihydroxyacetone phosphate + Hydrogen Ion => NAD + Glycerol 3-phosphate; catalyst: Glycerol-3-phosphate dehydrogenase [NAD(+)], cytoplasmic (Gpd1)
2. Palmitoleyl-CoA + Glycerol 3-phosphate => Coenzyme A + LPA(16:1(9Z)/0:0); catalyst: Glycerol-3-phosphate acyltransferase 1, mitochondrial (Gpam)
3. Stearoyl-CoA + LPA(16:1(9Z)/0:0) => Coenzyme A + PA(16:1(9Z)/18:0); catalyst: 1-acyl-sn-glycerol-3-phosphate acyltransferase epsilon (Agpat5)
4. Transport: PA(16:1(9Z)/18:0) [Mitochondrial Outer Membrane] => PA(16:1(9Z)/18:0) [Mitochondrial Inner Membrane]
5. PA(16:1(9Z)/18:0) + Cytidine triphosphate => Pyrophosphate + CDP-DG(16:1(9Z)/18:0); catalyst: Phosphatidate cytidylyltransferase 2 (Cds2); EC 2.7.7.41
6. CDP-DG(16:1(9Z)/18:0) + Glycerol 3-phosphate => PGP(16:1(9Z)/18:0) + Cytidine monophosphate; catalyst: CDP-diacylglycerol--glycerol-3-phosphate 3-phosphatidyltransferase, mitochondrial (Pgs1); EC 2.7.8.5
7. PGP(16:1(9Z)/18:0) + Water => PG(16:1(9Z)/18:0) + Phosphate; catalyst: Phosphatidylglycerophosphatase and protein-tyrosine phosphatase 1 (Ptpmt1)
8. PG(16:1(9Z)/18:0) + CDP-DG(16:1(9Z)/22:5(7Z,10Z,13Z,16Z,19Z)) => Cytidine monophosphate + CL(16:1(9Z)/18:0/16:1(9Z)/22:5(7Z,10Z,13Z,16Z,19Z)); catalyst: Cardiolipin synthase (CMP-forming) (Crls1)

Linked pathways:
Glycolysis via Dihydroxyacetone phosphate

Proteins:
Glycerol-3-phosphate acyltransferase 1, mitochondrial (Gpam, Q61586); Phosphatidylglycerophosphatase and protein-tyrosine phosphatase 1 (Ptpmt1, Q66GT5); CDP-diacylglycerol--glycerol-3-phosphate 3-phosphatidyltransferase, mitochondrial (Pgs1, Q8BHF7); Phosphatidate cytidylyltransferase 2 (Cds2, Q99L43); 1-acyl-sn-glycerol-3-phosphate acyltransferase epsilon (Agpat5, Q9D1E8); Cardiolipin synthase (CMP-forming) (Crls1, Q80ZM8); Glycerol-3-phosphate dehydrogenase [NAD(+)], cytoplasmic (Gpd1, P13707)

Metabolites:
CDP-DG(16:1(9Z)/18:0); CDP-DG(16:1(9Z)/22:5(7Z,10Z,13Z,16Z,19Z)); CL(16:1(9Z)/18:0/16:1(9Z)/22:5(7Z,10Z,13Z,16Z,19Z)); Coenzyme A; Cytidine monophosphate; Cytidine triphosphate; Dihydroxyacetone phosphate; Glycerol 3-phosphate; Hydrogen Ion; LPA(16:1(9Z)/0:0); NAD; NADH; PA(16:1(9Z)/18:0); PG(16:1(9Z)/18:0); PGP(16:1(9Z)/18:0); Palmitoleyl-CoA; Phosphate; Pyrophosphate; Stearoyl-CoA; Water